Cardiolipin Biosynthesis CL(18:4(6Z,9Z,12Z,15Z)/22:5(4Z,7Z,10Z,13Z,16Z)/18:2(9Z,12Z)/16:0) (PW222204)

Organism: Homo sapiens
Category: Metabolic

Description
Cardiolipin (CL) is an important component of the inner mitochondrial membrane where it constitutes about 20% of the total lipid composition. It is essential for the optimal function of numerous enzymes that are involved in mitochondrial energy metabolism (Wikipedia). Cardiolipin biosynthesis occurs mainly in the mitochondria, but there also exists an alternative synthesis route for CDP-diacylglycerol that takes place in the endoplasmic reticulum. This second route may supplement this pathway. All membrane-localized enzymes are coloured dark green in the image. First, dihydroxyacetone phosphate (or glycerone phosphate) from glycolysis is used by the cytosolic enzyme glycerol-3-phosphate dehydrogenase [NAD(+)] to synthesize sn-glycerol 3-phosphate. Second, the mitochondrial outer membrane enzyme glycerol-3-phosphate acyltransferase esterifies an acyl-group to the sn-1 position of sn-glycerol 3-phosphate to form 1-acyl-sn-glycerol 3-phosphate (lysophosphatidic acid or LPA). Third, the enzyme 1-acyl-sn-glycerol-3-phosphate acyltransferase converts LPA into phosphatidic acid (PA or 1,2-diacyl-sn-glycerol 3-phosphate) by esterifying an acyl-group to the sn-2 position of the glycerol backbone. PA is then transferred to the inner mitochondrial membrane to continue cardiolipin synthesis. Fourth, magnesium-dependent phosphatidate cytidylyltransferase catalyzes the conversion of PA into CDP-diacylglycerol. Fifth, CDP-diacylglycerol--glycerol-3-phosphate 3-phosphatidyltransferase synthesizes phosphatidylglycerophosphate (PGP). Sixth, phosphatidylglycerophosphatase and protein-tyrosine phosphatase dephosphorylates PGP to form phosphatidylglycerol (PG). Last, cardiolipin synthase catalyzes the synthesis of cardiolipin by transferring a phosphatidyl group from a second CDP-diacylglycerol to PG. It requires a divalent metal cation cofactor.

Reactions among these elements
1. Dihydroxyacetone phosphate + NADH => Glycerol 3-phosphate + NAD; catalyst: Glycerol-3-phosphate dehydrogenase [NAD(+)], cytoplasmic (GPD1)
2. Stearidonoyl-CoA + Glycerol 3-phosphate => Coenzyme A + LysoPA(18:4(6Z,9Z,12Z,15Z)/0:0); catalyst: Glycerol-3-phosphate acyltransferase (GPAM)
3. LysoPA(18:4(6Z,9Z,12Z,15Z)/0:0) + Osbondoyl-CoA => Coenzyme A + PA(18:4(6Z,9Z,12Z,15Z)/22:5(4Z,7Z,10Z,13Z,16Z)); catalyst: 1-Acyl-sn-glycerol-3-phosphate acyltransferase epsilon

Proteins
Glycerol-3-phosphate dehydrogenase [NAD(+)], cytoplasmic (GPD1, P21695); 1-Acyl-sn-glycerol-3-phosphate acyltransferase epsilon (AGPAT5, Q9NUQ2); Phosphatidate cytidylyltransferase 2 (CDS2, O95674); CDP-diacylglycerol--glycerol-3-phosphate 3-phosphatidyltransferase, mitochondrial (PGS1, Q32NB8); Phosphatidylglycerophosphatase and protein-tyrosine phosphatase 1 (PTPMT1, Q8WUK0); Cardiolipin synthase (CRLS1, Q9UJA2); Glycerol-3-phosphate acyltransferase

Genes in the diagram
GPAM

Metabolites
CDP-DG(18:2(9Z,12Z)/16:0); Coenzyme A; Cytidine monophosphate; Cytidine triphosphate; Dihydroxyacetone phosphate; Glycerol 3-phosphate; Hydrogen Ion; LysoPA(18:4(6Z,9Z,12Z,15Z)/0:0); NAD; NADH; Osbondoyl-CoA; PA(18:4(6Z,9Z,12Z,15Z)/22:5(4Z,7Z,10Z,13Z,16Z)); PG(16:0/16:0); Phosphate; Pyrophosphate; Stearidonoyl-CoA; Water

References
PMID 16678169, PMID 21173190, PMID 22409430, PMID 18238778